1896989.0 (lanl/friendlyNets): mevalonate pathway III (archaea)
Organism: Clostridium sp. CAG:354_28_25
3 reactions.
The model file names no subsystems; reactions are grouped by the subsystem or pathway that their identifiers have in BiGG, VMH, KEGG or MetaCyc, so a group may be only a fragment of its pathway.

1. rxn43975_c0, EC 2.7.1.185
   ATP + Mevalonic acid -> (3R)-5-hydroxy-3-methyl-3-(phosphonatooxy)pentanoate + ADP + H+  (cytosol)

2. (R)-mevalonate 3-phosphate 5-hosphotransferase, EC 2.7.1.186
   ATP + (3R)-5-hydroxy-3-methyl-3-(phosphonatooxy)pentanoate -> (3R)-3-methyl-3,5-bis(phosphonatooxy)pentanoate + ADP + H+  (cytosol)

3. rxn41263_c0, EC 4.1.1.110
   H+ + (3R)-3-methyl-3,5-bis(phosphonatooxy)pentanoate -> Isopentenyl phosphate + Phosphate + CO2  (cytosol)